# Microbial metabolism in diverse environments - Pandoraea apista (part 3 of 3)
KEGG pathway papi01120
Organism: Pandoraea apista (Prokaryotes > Bacteria > Betaproteobacteria > Pandoraea)
Projected from a reference pathway through KEGG orthologs, so not all of it need apply to this organism.

Further reactions:
  Ethanol <=> Acetaldehyde. Ethanol + NAD+ <=> Acetaldehyde + NADH + H+ (R00754, EC 1.1.1.1). Catalysed by S-(hydroxymethyl)glutathione dehydrogenase / alcohol dehydrogenase: SG18_04550; alcohol dehydrogenase, propanol-preferring: SG18_20155; alcohol dehydrogenase: SG18_06715.
  D-Fructose 1-phosphate <=> Glycerone phosphate. D-Fructose 1-phosphate <=> Glycerone phosphate + D-Glyceraldehyde (R02568, EC 4.1.2.13). Catalysed by fructose-bisphosphate aldolase, class II: SG18_01970.
  alpha-D-Glucose <=> beta-D-Glucose (R01602, EC 5.1.3.3). Catalysed by aldose 1-epimerase: SG18_05900.
  beta-D-Glucose <=> D-Glucono-1,5-lactone. beta-D-Glucose + NAD+ <=> D-Glucono-1,5-lactone + NADH + H+ (R01520, EC 1.1.1.47). Catalysed by glucose 1-dehydrogenase: SG18_00475.
  beta-D-Glucose <=> D-Glucono-1,5-lactone. beta-D-Glucose + NADP+ <=> D-Glucono-1,5-lactone + NADPH + H+ (R01521, EC 1.1.1.47). Catalysed by glucose 1-dehydrogenase: SG18_00475.
  beta-D-Glucose <=> beta-D-Glucose 6-phosphate. ATP + beta-D-Glucose <=> ADP + beta-D-Glucose 6-phosphate (R01600, EC 2.7.1.2). Catalysed by glucokinase: SG18_14575.
  alpha-D-Glucose <=> alpha-D-Glucose 6-phosphate. ATP + alpha-D-Glucose <=> ADP + alpha-D-Glucose 6-phosphate (R01786, EC 2.7.1.2). Catalysed by glucokinase: SG18_14575.
  D-Glucose 1-phosphate <=> alpha-D-Glucose 6-phosphate (R00959, EC 5.4.2.2). Catalysed by phosphomannomutase / phosphoglucomutase: SG18_05250.
  Butanal <=> Butanoyl-CoA. Butanal + CoA + NAD+ <=> Butanoyl-CoA + NADH + H+ (R01172, EC 1.2.1.10). Catalysed by acetaldehyde dehydrogenase: SG18_00065.
  Butanoyl-CoA <=> Crotonoyl-CoA. Butanoyl-CoA + NAD+ <=> Crotonoyl-CoA + NADH + H+ (R01171, EC 1.3.1.44). Catalysed by enoyl-[acyl-carrier protein] reductase / trans-2-enoyl-CoA reductase (NAD+): SG18_01690.
  Benzoyl phosphate <=> Benzoate. Benzoyl phosphate + H2O <=> Benzoate + Orthophosphate (R01421, EC 3.6.1.7). Catalysed by acylphosphatase: SG18_06515, SG18_21435.
  4-Pyridoxate <=> 2-Methyl-3-hydroxy-5-formylpyridine-4-carboxylate. 4-Pyridoxate + Acceptor <=> 2-Methyl-3-hydroxy-5-formylpyridine-4-carboxylate + Reduced acceptor (R02993, EC 1.1.99.42). Catalysed by 4-pyridoxate dehydrogenase: SG18_27430.
  Pyridoxamine <=> Pyridoxal. Pyridoxamine + H2O + Oxygen <=> Pyridoxal + Ammonia + Hydrogen peroxide (R01710, EC 1.4.3.5). Catalysed by pyridoxamine 5'-phosphate oxidase: SG18_01675.
  Pyridoxine <=> Pyridoxal. Pyridoxine + Oxygen <=> Pyridoxal + Hydrogen peroxide (R01711, EC 1.4.3.5). Catalysed by pyridoxamine 5'-phosphate oxidase: SG18_01675.
  L-Homoserine <=> O-Phospho-L-homoserine. ATP + L-Homoserine <=> ADP + O-Phospho-L-homoserine (R01771, EC 2.7.1.39). Catalysed by homoserine kinase type II: SG18_23915.
  O-Phospho-L-homoserine <=> L-Threonine. O-Phospho-L-homoserine + H2O <=> L-Threonine + Orthophosphate (R01466, EC 4.2.3.1). Catalysed by threonine synthase: SG18_18685.
  L-Threonine <=> Glycine. L-Threonine <=> Glycine + Acetaldehyde (R00751, EC 4.1.2.48). Catalysed by threonine aldolase: SG18_23955, SG18_26370.
  L-Homoserine <=> L-Aspartate 4-semialdehyde. L-Homoserine + NAD+ <=> L-Aspartate 4-semialdehyde + NADH + H+ (R01773, EC 1.1.1.3). Catalysed by homoserine dehydrogenase: SG18_18680.
  L-Homoserine <=> L-Aspartate 4-semialdehyde. L-Homoserine + NADP+ <=> L-Aspartate 4-semialdehyde + NADPH + H+ (R01775, EC 1.1.1.3). Catalysed by homoserine dehydrogenase: SG18_18680.
  L-Homoserine <=> O-Succinyl-L-homoserine. Succinyl-CoA + L-Homoserine <=> CoA + O-Succinyl-L-homoserine (R01777, EC 2.3.1.46). Catalysed by homoserine O-acetyltransferase/O-succinyltransferase: metX (SG18_10170).
  (S)-Lactate <=> Pyruvate. (S)-Lactate + NAD+ <=> Pyruvate + NADH + H+ (R00703, EC 1.1.1.27). Catalysed by L-lactate dehydrogenase: SG18_19470.
  2,4-Diketo-3-deoxy-L-fuconate <=> (S)-Lactate. 2,4-Diketo-3-deoxy-L-fuconate + H2O <=> (S)-Lactate + Pyruvate (R10691, EC 3.7.1.26). Catalysed by 2,4-didehydro-3-deoxy-L-rhamnonate hydrolase: SG18_20590.
  4-Hydroxyphenylacetate <=> 3,4-Dihydroxyphenylacetate. 4-Hydroxyphenylacetate + Oxygen + NADH + H+ <=> 3,4-Dihydroxyphenylacetate + NAD+ + H2O (R02698, EC 1.14.14.9). Catalysed by 4-hydroxyphenylacetate 3-monooxygenase: SG18_15675.
  N-Succinyl-LL-2,6-diaminoheptanedioate <=> LL-2,6-Diaminoheptanedioate. N-Succinyl-LL-2,6-diaminoheptanedioate + H2O <=> Succinate + LL-2,6-Diaminoheptanedioate (R02734, EC 3.5.1.18). Catalysed by succinyl-diaminopimelate desuccinylase: SG18_18840.
  LL-2,6-Diaminoheptanedioate <=> meso-2,6-Diaminoheptanedioate (R02735, EC 5.1.1.7). Catalysed by diaminopimelate epimerase: SG18_09955.
  meso-2,6-Diaminoheptanedioate <=> L-Lysine. meso-2,6-Diaminoheptanedioate <=> L-Lysine + CO2 (R00451, EC 4.1.1.20). Catalysed by diaminopimelate decarboxylase: SG18_07105.
  4-Hydroxy-3-methoxy-benzaldehyde <=> Vanillate. 4-Hydroxy-3-methoxy-benzaldehyde + NAD+ + H2O <=> Vanillate + NADH + H+ (R05699, EC 1.2.1.67). Catalysed by vanillin dehydrogenase: SG18_13980.
  Vanillate <=> 3,4-Dihydroxybenzoate. Vanillate + Oxygen + NADH + H+ <=> 3,4-Dihydroxybenzoate + NAD+ + H2O + Formaldehyde (R05274, EC 1.14.13.82). Catalysed by vanillate monooxygenase: SG18_10075; vanillate monooxygenase ferredoxin subunit: SG18_10070.
  2-Carboxy-2,5-dihydro-5-oxofuran-2-acetate <=> 3-Carboxy-cis,cis-muconate (R03307, EC 5.5.1.2). Catalysed by 3-carboxy-cis,cis-muconate cycloisomerase: SG18_14015.
  2-Carboxy-2,5-dihydro-5-oxofuran-2-acetate <=> 2-Oxo-2,3-dihydrofuran-5-acetate. 2-Carboxy-2,5-dihydro-5-oxofuran-2-acetate <=> 2-Oxo-2,3-dihydrofuran-5-acetate + CO2 (R03470, EC 4.1.1.44). Catalysed by 4-carboxymuconolactone decarboxylase: SG18_14020.
  3-Hydroxy-3-(4-methylpent-3-en-1-yl)glutaryl-CoA <=> 7-Methyl-3-oxo-6-octenoyl-CoA. 3-Hydroxy-3-(4-methylpent-3-en-1-yl)glutaryl-CoA <=> 7-Methyl-3-oxo-6-octenoyl-CoA + Acetate (R08090, EC 4.1.3.4). Catalysed by hydroxymethylglutaryl-CoA lyase: SG18_10810.
  7-Methyl-3-oxo-6-octenoyl-CoA <=> 5-Methylhex-4-enoyl-CoA + Acetyl-CoA. 7-Methyl-3-oxo-6-octenoyl-CoA + CoA <=> 5-Methylhex-4-enoyl-CoA + Acetyl-CoA (R08091, EC 2.3.1.16). Catalysed by acetyl-CoA acyltransferase: SG18_12975.
  (2E)-5-Methylhexa-2,4-dienoyl-CoA <=> 3-Hydroxy-5-methylhex-4-enoyl-CoA. (2E)-5-Methylhexa-2,4-dienoyl-CoA + H2O <=> 3-Hydroxy-5-methylhex-4-enoyl-CoA (R08093, EC 4.2.1.17). Catalysed by enoyl-CoA hydratase: SG18_06190.
  5-Methyl-3-oxo-4-hexenoyl-CoA <=> 3-Methylcrotonyl-CoA. 5-Methyl-3-oxo-4-hexenoyl-CoA + CoA <=> 3-Methylcrotonyl-CoA + Acetyl-CoA (R08095, EC 2.3.1.16). Catalysed by acetyl-CoA acyltransferase: SG18_12975.
  (S)-4-Hydroxymandelate <=> 4-Hydroxyphenylglyoxylate. (S)-4-Hydroxymandelate + Acceptor <=> 4-Hydroxyphenylglyoxylate + Reduced acceptor (R04160, EC 1.1.99.31). Catalysed by (S)-mandelate dehydrogenase: SG18_24535.
  4-Hydroxyphenylglyoxylate <=> 4-Hydroxybenzaldehyde. 4-Hydroxyphenylglyoxylate <=> 4-Hydroxybenzaldehyde + CO2 (R02672, EC 4.1.1.7). Catalysed by benzoylformate decarboxylase: SG18_10055.
  Chloranil <=> Tetrachlorohydroquinone. Tetrachlorohydroquinone + NAD+ <=> Chloranil + NADH + H+ (R11585, EC 1.1.1.404). Catalysed by tetrachlorobenzoquinone reductase: SG18_14725.
  2-Aminoethylphosphonate <=> Phosphonoacetaldehyde. 2-Aminoethylphosphonate + Pyruvate <=> Phosphonoacetaldehyde + L-Alanine (R04152, EC 2.6.1.37). Catalysed by 2-aminoethylphosphonate-pyruvate transaminase: SG18_00150, SG18_11765.
  O-Phospho-L-serine <=> 3-Phosphonooxypyruvate. O-Phospho-L-serine + 2-Oxoglutarate <=> 3-Phosphonooxypyruvate + L-Glutamate (R04173, EC 2.6.1.52). Catalysed by phosphoserine aminotransferase: SG18_15080.
  2,3,4,5-Tetrahydrodipicolinate <=> (2S,4S)-4-Hydroxy-2,3,4,5-tetrahydrodipicolinate. 2,3,4,5-Tetrahydrodipicolinate + NAD+ + H2O <=> (2S,4S)-4-Hydroxy-2,3,4,5-tetrahydrodipicolinate + NADH + H+ (R04198, EC 1.17.1.8). Catalysed by 4-hydroxy-tetrahydrodipicolinate reductase: SG18_05710.
  2,3,4,5-Tetrahydrodipicolinate <=> (2S,4S)-4-Hydroxy-2,3,4,5-tetrahydrodipicolinate. 2,3,4,5-Tetrahydrodipicolinate + NADP+ + H2O <=> (2S,4S)-4-Hydroxy-2,3,4,5-tetrahydrodipicolinate + NADPH + H+ (R04199, EC 1.17.1.8). Catalysed by 4-hydroxy-tetrahydrodipicolinate reductase: SG18_05710.
  Protoanemonin <=> cis-Acetylacrylate. Protoanemonin + H2O <=> cis-Acetylacrylate (R05510, EC 3.1.1.45). Catalysed by carboxymethylenebutenolidase: SG18_23885.
  2,3,4,5-Tetrahydrodipicolinate <=> N-Succinyl-2-L-amino-6-oxoheptanedioate. Succinyl-CoA + 2,3,4,5-Tetrahydrodipicolinate + H2O <=> CoA + N-Succinyl-2-L-amino-6-oxoheptanedioate (R04365, EC 2.3.1.117). Catalysed by 2,3,4,5-tetrahydropyridine-2,6-dicarboxylate N-succinyltransferase: SG18_18850.
  N-Succinyl-LL-2,6-diaminoheptanedioate <=> N-Succinyl-2-L-amino-6-oxoheptanedioate. N-Succinyl-LL-2,6-diaminoheptanedioate + 2-Oxoglutarate <=> N-Succinyl-2-L-amino-6-oxoheptanedioate + L-Glutamate (R04475, EC 2.6.1.17). Catalysed by acetylornithine/N-succinyldiaminopimelate aminotransferase: argD (SG18_03210); N-succinyldiaminopimelate aminotransferase: SG18_18855.
  (1E,3E)-4-Hydroxybuta-1,3-diene-1,2,4-tricarboxylate <=> (1E)-4-Oxobut-1-ene-1,2,4-tricarboxylate. (1E)-4-Oxobut-1-ene-1,2,4-tricarboxylate <=> (1E,3E)-4-Hydroxybuta-1,3-diene-1,2,4-tricarboxylate (R07839, EC 5.3.2.8). Catalysed by 4-oxalomesaconate tautomerase: SG18_10135.
  cis-4-Carboxymethylenebut-2-en-4-olide <=> 2-Maleylacetate. cis-4-Carboxymethylenebut-2-en-4-olide + H2O <=> 2-Maleylacetate (R03893, EC 3.1.1.45). Catalysed by carboxymethylenebutenolidase: SG18_23885.
  Chloroacetaldehyde <=> Chloroacetic acid. Chloroacetaldehyde + NAD+ + H2O <=> Chloroacetic acid + NADH + H+ (R05286, EC 1.2.1.3). Catalysed by aldehyde dehydrogenase (NAD+): SG18_01035, SG18_19275, SG18_24570.
  Chloroacetic acid <=> Glycolate. Chloroacetic acid + H2O <=> Glycolate + Hydrochloric acid (R05287, EC 3.8.1.2). Catalysed by 2-haloacid dehalogenase: SG18_18765.
  trans-3-Chloro-2-propene-1-ol <=> trans-3-Chloroallyl aldehyde. trans-3-Chloro-2-propene-1-ol + NAD+ <=> trans-3-Chloroallyl aldehyde + NADH + H+ (R05233, EC 1.1.1.1). Catalysed by S-(hydroxymethyl)glutathione dehydrogenase / alcohol dehydrogenase: SG18_04550; alcohol dehydrogenase, propanol-preferring: SG18_20155; alcohol dehydrogenase: SG18_06715.
  trans-3-Chloroallyl aldehyde <=> trans-3-Chloroacrylic acid. trans-3-Chloroallyl aldehyde + H2O <=> trans-3-Chloroacrylic acid + 2 H+ (R05237, EC 1.2.1.3). Catalysed by aldehyde dehydrogenase (NAD+): SG18_01035, SG18_19275, SG18_24570.
  cis-3-Chloro-2-propene-1-ol <=> cis-3-Chloroallyl aldehyde. cis-3-Chloro-2-propene-1-ol + NAD+ <=> cis-3-Chloroallyl aldehyde + NADH + H+ (R05234, EC 1.1.1.1). Catalysed by S-(hydroxymethyl)glutathione dehydrogenase / alcohol dehydrogenase: SG18_04550; alcohol dehydrogenase, propanol-preferring: SG18_20155; alcohol dehydrogenase: SG18_06715.
  cis-3-Chloroallyl aldehyde <=> cis-3-Chloroacrylic acid. cis-3-Chloroallyl aldehyde + H2O <=> cis-3-Chloroacrylic acid + 2 H+ (R05238, EC 1.2.1.3). Catalysed by aldehyde dehydrogenase (NAD+): SG18_01035, SG18_19275, SG18_24570.
  4-Hydroxyphthalate <=> 3-Hydroxybenzoate. 4-Hydroxyphthalate <=> 3-Hydroxybenzoate + CO2 (R05375, EC 4.1.1.55). Catalysed by 4,5-dihydroxyphthalate decarboxylase: SG18_24165.
  2,4-Dichlorophenoxyacetate <=> 2,4-Dichlorophenol. 2,4-Dichlorophenoxyacetate + 2-Oxoglutarate + Oxygen <=> 2,4-Dichlorophenol + Glyoxylate + Succinate + CO2 (R05419, EC 1.14.11.-). Catalysed by 2,4-dichlorophenoxyacetate dioxygenase: SG18_24920.
  Fluorene <=> Fluoren-9-ol. Fluorene + Oxygen + NADH + H+ <=> Fluoren-9-ol + NAD+ + H2O (R05422, EC 1.14.12.12, 1.14.12.-). Catalysed by naphthalene 1,2-dioxygenase ferredoxin component: SG18_03360; naphthalene 1,2-dioxygenase ferredoxin reductase component: SG18_03375.
  Fluorene <=> (+)-(3S,4R)-cis-3,4-Dihydroxy-3,4-dihydrofluorene. Fluorene + Oxygen + NADH + H+ <=> (+)-(3S,4R)-cis-3,4-Dihydroxy-3,4-dihydrofluorene + NAD+ (R05423, EC 1.14.12.12). Catalysed by naphthalene 1,2-dioxygenase ferredoxin component: SG18_03360; naphthalene 1,2-dioxygenase ferredoxin reductase component: SG18_03375.
  Ethylbenzene <=> Styrene. Ethylbenzene <=> Styrene + 2 H+ (R05424, EC 1.14.12.12). Catalysed by naphthalene 1,2-dioxygenase ferredoxin component: SG18_03360; naphthalene 1,2-dioxygenase ferredoxin reductase component: SG18_03375.
  Ethylbenzene <=> (S)-1-Phenylethanol. Ethylbenzene + Oxygen + NADH + H+ <=> (S)-1-Phenylethanol + NAD+ + H2O (R05425, EC 1.14.12.12). Catalysed by naphthalene 1,2-dioxygenase ferredoxin component: SG18_03360; naphthalene 1,2-dioxygenase ferredoxin reductase component: SG18_03375.
  Acetophenone <=> 2-Hydroxyacetophenone. 2 Acetophenone + Oxygen <=> 2 2-Hydroxyacetophenone (R05427, EC 1.14.12.12). Catalysed by naphthalene 1,2-dioxygenase ferredoxin component: SG18_03360; naphthalene 1,2-dioxygenase ferredoxin reductase component: SG18_03375.
  Benzoylacetyl-CoA <=> Benzoyl-CoA. Benzoylacetyl-CoA + CoA <=> Benzoyl-CoA + Acetyl-CoA (R05506, EC 2.3.1.16). Catalysed by acetyl-CoA acyltransferase: SG18_12975.
  (S)-1-Phenylethanol <=> Acetophenone. (S)-1-Phenylethanol + Oxygen + NADH + H+ <=> Acetophenone + NAD+ + 2 H2O (R05426, EC 1.14.12.12). Catalysed by naphthalene 1,2-dioxygenase ferredoxin component: SG18_03360; naphthalene 1,2-dioxygenase ferredoxin reductase component: SG18_03375.
  3-(2,3-Dihydroxyphenyl)propanoate <=> 2-Hydroxy-6-oxonona-2,4-diene-1,9-dioate. 3-(2,3-Dihydroxyphenyl)propanoate + Oxygen <=> 2-Hydroxy-6-oxonona-2,4-diene-1,9-dioate (R04376, EC 1.13.11.16). Catalysed by 2,3-dihydroxyphenylpropionate 1,2-dioxygenase: mhpB.
  3-(3-Hydroxyphenyl)propanoic acid <=> 3-(2,3-Dihydroxyphenyl)propanoate. 3-(3-Hydroxyphenyl)propanoic acid + Oxygen + NADH + H+ <=> 3-(2,3-Dihydroxyphenyl)propanoate + H2O + NAD+ (R06786, EC 1.14.13.127). Catalysed by 3-(3-hydroxy-phenyl)propionate hydroxylase: SG18_10635, SG18_12335, SG18_24440.
  Phenylpropanoate <=> cis-3-(Carboxy-ethyl)-3,5-cyclo-hexadiene-1,2-diol. Phenylpropanoate + Oxygen + NADH + H+ <=> cis-3-(Carboxy-ethyl)-3,5-cyclo-hexadiene-1,2-diol + NAD+ (R06782, EC 1.14.12.19). Catalysed by 3-phenylpropionate/trans-cinnamate dioxygenase ferredoxin reductase component: SG18_20970.
  4-Chlorophenoxyacetate <=> 4-Chlorophenol. 4-Chlorophenoxyacetate + 2-Oxoglutarate + Oxygen <=> 4-Chlorophenol + Glyoxylate + Succinate + CO2 (R05493, EC 1.14.11.-). Catalysed by 2,4-dichlorophenoxyacetate dioxygenase: SG18_24920.
  cis-2-Chloro-4-carboxymethylenebut-2-en-1,4-olide <=> 2-Chloromaleylacetate. cis-2-Chloro-4-carboxymethylenebut-2-en-1,4-olide + H2O <=> 2-Chloromaleylacetate (R05511, EC 3.1.1.45). Catalysed by carboxymethylenebutenolidase: SG18_23885.
  trans-4-Carboxymethylenebut-2-en-4-olide <=> 2-Maleylacetate. trans-4-Carboxymethylenebut-2-en-4-olide + H2O <=> 2-Maleylacetate (R06838, EC 3.1.1.45). Catalysed by carboxymethylenebutenolidase: SG18_23885.
  Urea-1-carboxylate <=> CO2. Urea-1-carboxylate + H2O <=> 2 CO2 + 2 Ammonia (R00005, EC 3.5.1.54). Catalysed by allophanate hydrolase: SG18_19930.
  Ferulate <=> Feruloyl-CoA. Ferulate + CoA + ATP <=> Feruloyl-CoA + Products of ATP breakdown (R05744, EC 6.2.1.34). Catalysed by trans-feruloyl-CoA synthase: SG18_13985, SG18_20710.
  2,5-Dichloro-carboxymethylenebut-2-en-4-olide <=> 2,5-Dichloro-4-oxohex-2-enedioate. 2,5-Dichloro-carboxymethylenebut-2-en-4-olide + H2O <=> 2,5-Dichloro-4-oxohex-2-enedioate (R06835, EC 3.1.1.45). Catalysed by carboxymethylenebutenolidase: SG18_23885.
  1-Methylnaphthalene <=> cis-1,2-Dihydroxy-1,2-dihydro-8-methylnaphthalene. 1-Methylnaphthalene + Oxygen + NADH + H+ <=> cis-1,2-Dihydroxy-1,2-dihydro-8-methylnaphthalene + NAD+ (R06909, EC 1.14.12.12). Catalysed by naphthalene 1,2-dioxygenase ferredoxin component: SG18_03360; naphthalene 1,2-dioxygenase ferredoxin reductase component: SG18_03375.
  1-Hydroxymethylnaphthalene <=> 1-Naphthaldehyde. 1-Hydroxymethylnaphthalene + NAD+ <=> 1-Naphthaldehyde + NADH + H+ (R06917, EC 1.1.1.1). Catalysed by S-(hydroxymethyl)glutathione dehydrogenase / alcohol dehydrogenase: SG18_04550; alcohol dehydrogenase, propanol-preferring: SG18_20155; alcohol dehydrogenase: SG18_06715.
  (2-Naphthyl)methanol <=> 2-Naphthaldehyde. (2-Naphthyl)methanol + NAD+ <=> 2-Naphthaldehyde + NADH + H+ (R06927, EC 1.1.1.1). Catalysed by S-(hydroxymethyl)glutathione dehydrogenase / alcohol dehydrogenase: SG18_04550; alcohol dehydrogenase, propanol-preferring: SG18_20155; alcohol dehydrogenase: SG18_06715.
  (2-Naphthyl)methanol <=> cis-1,2-Dihydroxy-1,2-dihydro-7-hydroxymethylnaphthalene. (2-Naphthyl)methanol + Oxygen + NADH + H+ <=> cis-1,2-Dihydroxy-1,2-dihydro-7-hydroxymethylnaphthalene + NAD+ (R06930, EC 1.14.12.12). Catalysed by naphthalene 1,2-dioxygenase ferredoxin component: SG18_03360; naphthalene 1,2-dioxygenase ferredoxin reductase component: SG18_03375.
  2-Methylnaphthalene <=> cis-1,2-Dihydroxy-1,2-dihydro-7-methylnaphthalene. 2-Methylnaphthalene + Oxygen + NADH + H+ <=> cis-1,2-Dihydroxy-1,2-dihydro-7-methylnaphthalene + NAD+ (R06937, EC 1.14.12.12). Catalysed by naphthalene 1,2-dioxygenase ferredoxin component: SG18_03360; naphthalene 1,2-dioxygenase ferredoxin reductase component: SG18_03375.
  2-Phenylacetamide <=> Phenylacetic acid. 2-Phenylacetamide + H2O <=> Phenylacetic acid + Ammonia (R02540, EC 3.5.1.4). Catalysed by amidase: SG18_01585, SG18_20235.
  (S)-Mandelate <=> alpha-Oxo-benzeneacetic acid. (S)-Mandelate + FMN <=> alpha-Oxo-benzeneacetic acid + Reduced FMN (R07664, EC 1.1.99.31). Catalysed by (S)-mandelate dehydrogenase: SG18_24535.
  alpha-Oxo-benzeneacetic acid <=> Benzaldehyde. alpha-Oxo-benzeneacetic acid <=> Benzaldehyde + CO2 (R01764, EC 4.1.1.7). Catalysed by benzoylformate decarboxylase: SG18_10055.
  Anthracene <=> Anthracene-cis-1,2-dihydrodiol. Anthracene + Oxygen + NADH + H+ <=> Anthracene-cis-1,2-dihydrodiol + NAD+ (R07704, EC 1.14.12.12). Catalysed by naphthalene 1,2-dioxygenase ferredoxin component: SG18_03360; naphthalene 1,2-dioxygenase ferredoxin reductase component: SG18_03375.
  Nitrobenzene <=> Catechol. Nitrobenzene + Oxygen + NADH + H+ <=> Catechol + Nitrite + NAD+ (R07706, EC 1.14.12.23). Catalysed by naphthalene 1,2-dioxygenase ferredoxin component: SG18_03360; naphthalene 1,2-dioxygenase ferredoxin reductase component: SG18_03375.
  Thiobenzamide <=> Thiobenzamide S-oxide. Thiobenzamide + Oxygen + NADPH + H+ <=> Thiobenzamide S-oxide + NADP+ + H2O (R07836, EC 1.14.13.-). Catalysed by monooxygenase: SG18_17595.
  Thiobenzamide S-oxide <=> Thiobenzamide S,S-dioxide. Thiobenzamide S-oxide + NADPH + H+ + Oxygen <=> Thiobenzamide S,S-dioxide + NADP+ + H2O (R07837, EC 1.14.13.-). Catalysed by monooxygenase: SG18_17595.
  Benzamide <=> Benzoate. Benzamide + H2O <=> Benzoate + Ammonia (R05590, EC 3.5.1.4). Catalysed by amidase: SG18_01585, SG18_20235.
  Trinitrotoluene <=> 4-Hydroxylamino-2,6-dinitrotoluene. Trinitrotoluene + 2 NADPH + 2 H+ <=> 4-Hydroxylamino-2,6-dinitrotoluene + 2 NADP+ + H2O (R08014, EC 1.-.-.-). Catalysed by N-ethylmaleimide reductase: SG18_05465.
  Trinitrotoluene <=> 4-Hydroxylamino-2,6-dinitrotoluene. Trinitrotoluene + 2 NADH + 2 H+ <=> 4-Hydroxylamino-2,6-dinitrotoluene + 2 NAD+ + H2O (R08017, EC 1.-.-.-). Catalysed by N-ethylmaleimide reductase: SG18_05465.
  Trinitrotoluene <=> 2-Hydroxylamino-4,6-dinitrotoluene. Trinitrotoluene + 2 NADH + 2 H+ <=> 2-Hydroxylamino-4,6-dinitrotoluene + 2 NAD+ + H2O (R08042, EC 1.-.-.-). Catalysed by N-ethylmaleimide reductase: SG18_05465.
  5-Fluoromuconolactone <=> 2-Maleylacetate. 5-Fluoromuconolactone + H2O <=> 2-Maleylacetate + Hydrofluoric acid (R08120, EC 3.1.1.45). Catalysed by carboxymethylenebutenolidase: SG18_23885.
  4-Fluoromuconolactone <=> 2-Maleylacetate. 4-Fluoromuconolactone + H2O <=> 2-Maleylacetate + Hydrofluoric acid (R08121, EC 3.1.1.45). Catalysed by carboxymethylenebutenolidase: SG18_23885.
  2-Dehydro-3-deoxy-L-fuconate <=> 2,4-Diketo-3-deoxy-L-fuconate. 2-Dehydro-3-deoxy-L-fuconate + NAD+ <=> 2,4-Diketo-3-deoxy-L-fuconate + NADH + H+ (R10690, EC 1.1.1.434). Catalysed by 2-dehydro-3-deoxy-L-fuconate 4-dehydrogenase: SG18_18290.
  2,3,5-Trichlorodienelactone <=> 2,3,5-Trichloromaleylacetate. 2,3,5-Trichlorodienelactone + H2O <=> 2,3,5-Trichloromaleylacetate (R09136, EC 3.1.1.45). Catalysed by carboxymethylenebutenolidase: SG18_23885.
  Benzo[a]pyrene <=> Benzo[a]pyrene-cis-9,10-dihydrodiol. Benzo[a]pyrene + Oxygen + NADH + H+ <=> Benzo[a]pyrene-cis-9,10-dihydrodiol + NAD+ (R09159, EC 1.14.12.12). Catalysed by naphthalene 1,2-dioxygenase ferredoxin component: SG18_03360; naphthalene 1,2-dioxygenase ferredoxin reductase component: SG18_03375.
  3-Chloro-2-methyldienelactone <=> 3-Chloro-2-methylmaleylacetate. 3-Chloro-2-methyldienelactone + H2O <=> 3-Chloro-2-methylmaleylacetate (R09220, EC 3.1.1.45). Catalysed by carboxymethylenebutenolidase: SG18_23885.
  2-Chloro-5-methyl-cis-dienelactone <=> 2-Chloro-5-methylmaleylacetate. 2-Chloro-5-methyl-cis-dienelactone + H2O <=> 2-Chloro-5-methylmaleylacetate (R09222, EC 3.1.1.45). Catalysed by carboxymethylenebutenolidase: SG18_23885.
  2,4-Dinitrotoluene <=> 4-Methyl-5-nitrocatechol. 2,4-Dinitrotoluene + NADH + Oxygen + H+ <=> 4-Methyl-5-nitrocatechol + NAD+ + Nitrite (R09233, EC 1.14.12.24). Catalysed by naphthalene 1,2-dioxygenase ferredoxin component: SG18_03360; naphthalene 1,2-dioxygenase ferredoxin reductase component: SG18_03375.
  Ethanol <=> Acetaldehyde. Ethanol + Ubiquinone <=> Acetaldehyde + Ubiquinol (R09479, EC 1.1.5.5). Catalysed by alcohol dehydrogenase (quinone), cytochrome c subunit: SG18_15980.
  3,4-Didehydroadipyl-CoA semialdehyde <=> 3,4-Didehydroadipyl-CoA. 3,4-Didehydroadipyl-CoA semialdehyde + NADP+ + H2O <=> 3,4-Didehydroadipyl-CoA + NADPH + H+ (R09554, EC 1.2.1.77). Catalysed by 3,4-dehydroadipyl-CoA semialdehyde dehydrogenase: SG18_01130.
  Methanesulfonic acid <=> Sulfite. Methanesulfonic acid + Reduced FMN + Oxygen <=> FMN + Sulfite + H2O + Formaldehyde (R10206, EC 1.14.14.34, 1.14.14.5). Catalysed by FMN reductase: SG18_17060; alkanesulfonate monooxygenase: SG18_01535, SG18_17065.
  Oxamate <=> Ammonia + Oxalate. Oxamate + H2O <=> Oxalate + Ammonia (R11617, EC 3.5.1.126). Catalysed by oxamate amidohydrolase: SG18_04705, SG18_09190, SG18_20645.
  3,24-Dioxocholest-4-en-26-oyl-CoA <=> 3-Oxochol-4-en-24-oyl-CoA. 3,24-Dioxocholest-4-en-26-oyl-CoA + CoA <=> 3-Oxochol-4-en-24-oyl-CoA + Propanoyl-CoA (R13467, EC 2.3.1.16). Catalysed by acetyl-CoA acyltransferase: SG18_12975.
  3,22-Dioxochol-4-en-24-oyl-CoA <=> 3-Oxopregnene-20-carboxyl-CoA. 3,22-Dioxochol-4-en-24-oyl-CoA + CoA <=> 3-Oxopregnene-20-carboxyl-CoA + Acetyl-CoA (R13471, EC 2.3.1.16). Catalysed by acetyl-CoA acyltransferase: SG18_12975.
  3-[(3aS,4S,5R,7aS)-5-Hydroxy-7a-methyl-1-oxooctahydro-1H-inden-4-yl]-3-oxopropanoyl-CoA <=> (3aS,4S,5R,7aS)-5-Hydroxy-7a-methyl-1-oxooctahydro-1H-indene-4-carboxyl-CoA + Acetyl-CoA. 3-[(3aS,4S,5R,7aS)-5-Hydroxy-7a-methyl-1-oxooctahydro-1H-inden-4-yl]-3-oxopropanoyl-CoA + CoA <=> (3aS,4S,5R,7aS)-5-Hydroxy-7a-methyl-1-oxooctahydro-1H-indene-4-carboxyl-CoA + Acetyl-CoA (R13479, EC 2.3.1.16). Catalysed by acetyl-CoA acyltransferase: SG18_12975.
  9-Carboxy-6-methyl-3,7-dioxononanoyl-CoA <=> 7-Carboxy-4-methyl-5-oxoheptanoyl-CoA. 9-Carboxy-6-methyl-3,7-dioxononanoyl-CoA + CoA <=> 7-Carboxy-4-methyl-5-oxoheptanoyl-CoA + Acetyl-CoA (R13483, EC 2.3.1.16). Catalysed by acetyl-CoA acyltransferase: SG18_12975.
  4-Nitrobenzoate <=> 4-Hydroxylaminobenzoate. 4-Nitrobenzoate + 2 NADPH + 2 H+ <=> 4-Hydroxylaminobenzoate + 2 NADP+ + H2O (R13557, EC 1.7.1.-). Catalysed by 4-nitrobenzoate reductase: SG18_17485.
  Guanidine <=> Carboxyguanidine. ATP + Guanidine + HCO3- <=> ADP + Orthophosphate + Carboxyguanidine (R13626, EC 6.3.4.26). Catalysed by urea/guanidine carboxylase: SG18_19935.

Other genes on the map:
  SG18_16205: carnitine dehydratase [K01796; EC 5.1.99.4]
  SG18_16475: 2Fe-2S ferredoxin [K04755]
  SG18_13975: p-hydroxycinnamoyl CoA hydratase/lyase [K18383; EC 4.1.2.61]

Modules complete in this genome:
  Pentose phosphate pathway (Pentose phosphate cycle) (M00004)
  Pentose phosphate pathway, oxidative phase, glucose-6P => ribulose-5P (M00006)
  Pentose phosphate pathway, non-oxidative phase, fructose-6P => ribose-5P (M00007)
  Entner-Doudoroff pathway, glucose-6P => glyceraldehyde-3P + pyruvate (M00008)
  Trans-cinnamate degradation, trans-cinnamate => acetyl-CoA (M00545)
  Assimilatory nitrate reduction, nitrate => ammonia (M00531)
  Sulfur oxidation, SOX system, thiosulfate => sulfate (M00595)
  CAM (Crassulacean acid metabolism), dark (M00168)
  Salicylate degradation, salicylate => gentisate (M00638)
  Sulfide oxidation, sulfide => sulfur (M00985)
  Methylcitrate cycle (M00982)
